Threonine and Lysine Metabolism in an organism or community that the file does not name
Subsystem of SRR9274835.asm1 (Gibbons-Lab/2021_microbiome_course_data), a genome-scale metabolic model of an organism or community that the file does not name. It holds 15 reactions and 19 genes.
The model file names no subsystems; reactions are grouped by the subsystem or pathway that their identifiers have in BiGG, VMH, KEGG or MetaCyc, so a group may be only a fragment of its pathway.

1. Aspartate kinase (ASPK), EC 2.7.2.4
   L-Aspartate + ATP <-> 4-Phospho-L-aspartate + ADP  (cytosol)
   Genes: k141_292_111 or k141_381_25
   Rhea 23776, 23777; KEGG R00480; MetaNetX MNXR96085

2. Aspartate-semialdehyde dehydrogenase (ASAD), EC 1.2.1.11
   L-Aspartate 4-semialdehyde + NADP+ + Phosphate <-> 4-Phospho-L-aspartate + H+ + NADPH  (cytosol)
   Genes: k141_292_109
   Rhea 24284, 24285; KEGG R02291; MetaNetX MNXR96039

3. Homoserine dehydrogenase (NADPH) (HSDy), EC 1.1.1.3
   L-Homoserine + NADP+ <-> L-Aspartate 4-semialdehyde + H+ + NADPH  (cytosol)
   Genes: k141_111_54 or k141_292_111
   Rhea 15761, 15762; KEGG R01775; MetaNetX MNXR100734

4. Dihydrodipicolinate synthase (DHDPS)
   L-Aspartate 4-semialdehyde + Pyruvate -> 2,3-Dihydrodipicolinate + 2 H2O + H+  (cytosol)
   Genes: k141_381_53
   Rhea 14845, 14846; MetaNetX MNXR125801

5. Dihydrodipicolinate reductase (NADPH) (DHDPRy), EC 1.3.1.26
   2,3-Dihydrodipicolinate + H+ + NADPH -> NADP+ + 2,3,4,5-Tetrahydrodipicolinate  (cytosol)
   Genes: k141_381_52
   MetaNetX MNXR134418

6. Tetrahydrodipicolinate succinylase (THDPS), EC 2.3.1.117
   H2O + Succinyl-CoA + 2,3,4,5-Tetrahydrodipicolinate -> CoA + N-Succinyl-2-L-amino-6-oxoheptanedioate  (cytosol)
   Genes: k141_381_109
   Rhea 17325, 17326; KEGG R04365; MetaNetX MNXR104806

7. Succinyldiaminopimelate transaminase (SDPTA), EC 2.6.1.17
   2-Oxoglutarate + N-Succinyl-LL-2,6-diaminoheptanedioate <-> L-Glutamate + N-Succinyl-2-L-amino-6-oxoheptanedioate  (cytosol)
   Genes: k141_110_6 or k141_111_102 or k141_292_36 or k141_328_56
   Rhea 11960, 11961; KEGG R04475; MetaNetX MNXR104301

8. Homoserine kinase (HSK), EC 2.7.1.39
   ATP + L-Homoserine -> ADP + H+ + O-Phospho-L-homoserine  (cytosol)
   Genes: k141_111_55
   Rhea 13985, 13986; KEGG R01771; MetaNetX MNXR100737

9. Threonine synthase (THRS), EC 4.2.3.1
   H2O + O-Phospho-L-homoserine -> Phosphate + L-Threonine  (cytosol)
   Genes: k141_341_104
   Rhea 10840, 10841; KEGG R01466; MetaNetX MNXR104846

10. Threonine aldolase (THRA), EC 4.1.2.48, 4.1.2.5
   L-Threonine -> Acetaldehyde + Glycine  (cytosol)
   Genes: k141_12_52
   Rhea 19625, 19626; KEGG R00751; MetaNetX MNXR104833

11. Phospho-L-threonine phosphatase (periplasmic) (PTHRpp), EC 3.1.3
   H2O + L-Threonine O-3-phosphate -> Phosphate + L-Threonine  (periplasm)
   Genes: k141_292_156
   Rhea 30579, 30580; MetaNetX MNXR103332

12. Succinyl-diaminopimelate desuccinylase (SDPDS), EC 3.5.1.18
   H2O + N-Succinyl-LL-2,6-diaminoheptanedioate -> LL-2,6-Diaminoheptanedioate + Succinate  (cytosol)
   Genes: k141_111_62
   Rhea 22608, 22609; KEGG R02734; MetaNetX MNXR104300

13. Diaminopimelate epimerase (DAPE), EC 5.1.1.7
   LL-2,6-Diaminoheptanedioate <-> Meso-2,6-Diaminoheptanedioate  (cytosol)
   Genes: k141_381_82
   Rhea 15393, 15394; KEGG R02735; MetaNetX MNXR97143

14. Diaminopimelate decarboxylase (DAPDC), EC 4.1.1.20
   Meso-2,6-Diaminoheptanedioate + H+ -> CO2 + L-Lysine  (cytosol)
   Genes: k141_111_51
   Rhea 15101, 15102; KEGG R00451; MetaNetX MNXR97141

15. Lysine decarboxylase (LYSDC), EC 4.1.1.18
   H+ + L-Lysine -> 1,5-Diaminopentane + CO2  (cytosol)
   Genes: k141_238_36
   Rhea 22352, 22353; KEGG R00462; MetaNetX MNXR101256

Genes: k141_292_109, k141_292_111, k141_381_25, k141_111_51, k141_381_82, k141_381_52, k141_381_53, k141_111_54, k141_111_55, k141_238_36, k141_292_156, k141_111_62, k141_110_6, k141_111_102, k141_292_36, k141_328_56, k141_381_109, k141_12_52, k141_341_104